Pathway: Microbial metabolism in diverse environments - Xanthomonas vasicola pv. vasculorum (part 2 of 2)
KEGG pathway xva01120
Organism: Xanthomonas vasicola pv. vasculorum (Prokaryotes > Bacteria > other Gammaproteobacteria > Xanthomonas)
Genes are placed on KEGG's reference pathway by orthology. The organism may not use every step.

Further reactions
(S)-4-Amino-5-oxopentanoate <=> 5-Aminolevulinate. 5-Aminolevulinate <=> (S)-4-Amino-5-oxopentanoate (R02272, EC 5.4.3.8). Catalysed by glutamate-1-semialdehyde 2,1-aminomutase: hemL (C7V42_17620).
5-Aminolevulinate <=> Porphobilinogen. 2 5-Aminolevulinate <=> Porphobilinogen + 2 H2O (R00036, EC 4.2.1.24). Catalysed by porphobilinogen synthase: C7V42_20645.
Porphobilinogen <=> Hydroxymethylbilane. 4 Porphobilinogen + H2O <=> Hydroxymethylbilane + 4 Ammonia (R00084, EC 2.5.1.61). Catalysed by hydroxymethylbilane synthase: C7V42_03335.
Hydroxymethylbilane <=> Uroporphyrinogen III. Hydroxymethylbilane <=> Uroporphyrinogen III + H2O (R03165, EC 4.2.1.75). Catalysed by uroporphyrinogen-III synthase: C7V42_00905.
Uroporphyrinogen III <=> Precorrin 2. 2 S-Adenosyl-L-methionine + Uroporphyrinogen III <=> 2 S-Adenosyl-L-homocysteine + Precorrin 2 (R03194, EC 2.1.1.107). Catalysed by uroporphyrin-III C-methyltransferase / precorrin-2 dehydrogenase / sirohydrochlorin ferrochelatase: cobA (C7V42_17195); uroporphyrin-III C-methyltransferase: C7V42_00900.
Precorrin 2 <=> Sirohydrochlorin. Precorrin 2 + NAD+ <=> Sirohydrochlorin + NADH + H+ (R03947, EC 1.3.1.76). Catalysed by uroporphyrin-III C-methyltransferase / precorrin-2 dehydrogenase / sirohydrochlorin ferrochelatase: cobA.
Isocitrate <=> Glyoxylate. Isocitrate <=> Succinate + Glyoxylate (R00479, EC 4.1.3.1). Catalysed by isocitrate/methylisocitrate lyase: C7V42_01135.
Isocitrate <=> 2-Oxoglutarate. Isocitrate + NAD+ <=> 2-Oxoglutarate + CO2 + NADH + H+ (R00709, EC 1.1.1.41). Catalysed by isocitrate dehydrogenase (NAD+): C7V42_05655.
3-Phospho-D-glycerate <=> 3-Phosphonooxypyruvate. 3-Phospho-D-glycerate + NAD+ <=> 3-Phosphonooxypyruvate + NADH + H+ (R01513, EC 1.1.1.95). Catalysed by D-3-phosphoglycerate dehydrogenase / 2-oxoglutarate reductase: C7V42_00100, C7V42_12750.
D-Fructose 6-phosphate <=> D-Fructose 1,6-bisphosphate. Diphosphate + D-Fructose 6-phosphate <=> Orthophosphate + D-Fructose 1,6-bisphosphate (R00764, EC 2.7.1.90). Catalysed by ATP-dependent phosphofructokinase / diphosphate-dependent phosphofructokinase: C7V42_17715.
D-Ribose 5-phosphate <=> 5-Phospho-alpha-D-ribose 1-diphosphate. ATP + D-Ribose 5-phosphate <=> AMP + 5-Phospho-alpha-D-ribose 1-diphosphate (R01049, EC 2.7.6.1). Catalysed by ribose-phosphate pyrophosphokinase: C7V42_05135.
Hydrogen sulfide + O-Acetyl-L-serine <=> Acetate + L-Cysteine. O-Acetyl-L-serine + Hydrogen sulfide <=> L-Cysteine + Acetate (R00897, EC 2.5.1.47). Catalysed by cysteine synthase: cysK (C7V42_17200), C7V42_18595.
L-Serine <=> 5,10-Methylenetetrahydromethanopterin. L-Serine + 5,6,7,8-Tetrahydromethanopterin <=> 5,10-Methylenetetrahydromethanopterin + Glycine + H2O (R09099, EC 2.1.2.1). Catalysed by glycine hydroxymethyltransferase: glyA.
2-Phospho-D-glycerate <=> 3-Phospho-D-glycerate (R01518, EC 5.4.2.11). Catalysed by 2,3-bisphosphoglycerate-dependent phosphoglycerate mutase: C7V42_14725.
alpha-D-Glucose 6-phosphate <=> beta-D-Fructose 6-phosphate (R02740, EC 5.3.1.9). Catalysed by glucose-6-phosphate isomerase: C7V42_13015.
Homogentisate <=> 4-Maleylacetoacetate. Homogentisate + Oxygen <=> 4-Maleylacetoacetate (R02519, EC 1.13.11.5). Catalysed by homogentisate 1,2-dioxygenase: C7V42_02295.
4-Maleylacetoacetate <=> 4-Fumarylacetoacetate (R03181, EC 5.2.1.2). Catalysed by maleylacetoacetate isomerase: maiA (C7V42_18510).
3-Fumarylpyruvate <=> Fumarate + Pyruvate. 3-Fumarylpyruvate + H2O <=> Fumarate + Pyruvate (R01085, EC 3.7.1.20). Catalysed by fumarylpyruvate hydrolase: C7V42_17040.
3,4-Dihydroxybenzoate <=> 3-Carboxy-cis,cis-muconate. 3,4-Dihydroxybenzoate + Oxygen <=> 3-Carboxy-cis,cis-muconate (R01631, EC 1.13.11.3). Catalysed by protocatechuate 3,4-dioxygenase, alpha subunit: pcaG (C7V42_01820); protocatechuate 3,4-dioxygenase, beta subunit: pcaH (C7V42_01815).
4-Hydroxybenzoate <=> 3,4-Dihydroxybenzoate. 4-Hydroxybenzoate + Oxygen + NADPH + H+ <=> 3,4-Dihydroxybenzoate + NADP+ + H2O (R01298, EC 1.14.13.2). Catalysed by p-hydroxybenzoate 3-monooxygenase: pobA (C7V42_01760).
Formaldehyde <=> S-(Hydroxymethyl)glutathione. Glutathione + Formaldehyde <=> S-(Hydroxymethyl)glutathione (R06982, EC 4.4.1.22). Catalysed by S-(hydroxymethyl)glutathione synthase: gfa (C7V42_18175).
S-(Hydroxymethyl)glutathione <=> S-Formylglutathione. S-(Hydroxymethyl)glutathione + NAD+ <=> S-Formylglutathione + NADH + H+ (R06983, EC 1.1.1.284). Catalysed by S-(hydroxymethyl)glutathione dehydrogenase / alcohol dehydrogenase: C7V42_18180.
S-Formylglutathione <=> Formate. S-Formylglutathione + H2O <=> Formate + Glutathione (R00527, EC 3.1.2.12). Catalysed by S-formylglutathione hydrolase: fghA (C7V42_18170).
3-Hydroxybenzaldehyde <=> 3-Hydroxybenzoate. 3-Hydroxybenzaldehyde + NAD+ + H2O <=> 3-Hydroxybenzoate + NADH + H+ (R07667, EC 1.2.1.28). Catalysed by benzaldehyde dehydrogenase (NAD): C7V42_01750.
4-Hydroxybenzaldehyde <=> 4-Hydroxybenzoate. 4-Hydroxybenzaldehyde + NAD+ + H2O <=> 4-Hydroxybenzoate + NADH + H+ (R01293, EC 1.2.1.28). Catalysed by benzaldehyde dehydrogenase (NAD): C7V42_01750.
D-Gluconic acid <=> 6-Phospho-D-gluconate. ATP + D-Gluconic acid <=> ADP + 6-Phospho-D-gluconate (R01737, EC 2.7.1.12). Catalysed by gluconokinase: C7V42_21420.
D-Gluconic acid <=> 2-Keto-D-gluconic acid. D-Gluconic acid + NADP+ <=> 2-Keto-D-gluconic acid + NADPH + H+ (R01739, EC 1.1.1.215). Catalysed by glyoxylate/hydroxypyruvate/2-ketogluconate reductase: C7V42_13880.
2-Dehydro-3-deoxy-D-gluconate <=> (4S)-4,6-Dihydroxy-2,5-dioxohexanoate. 2-Dehydro-3-deoxy-D-gluconate + NAD+ <=> (4S)-4,6-Dihydroxy-2,5-dioxohexanoate + NADH + H+ (R01542, EC 1.1.1.127). Catalysed by 2-dehydro-3-deoxy-D-gluconate 5-dehydrogenase: kduD (C7V42_00625).
L-Aspartate 4-semialdehyde <=> (2S,4S)-4-Hydroxy-2,3,4,5-tetrahydrodipicolinate. L-Aspartate 4-semialdehyde + Pyruvate <=> (2S,4S)-4-Hydroxy-2,3,4,5-tetrahydrodipicolinate + H2O (R10147, EC 4.3.3.7). Catalysed by 4-hydroxy-tetrahydrodipicolinate synthase: C7V42_13185.
3-Hydroxypimeloyl-CoA <=> 3-Oxopimeloyl-CoA. 3-Hydroxypimeloyl-CoA + NAD+ <=> 3-Oxopimeloyl-CoA + NADH + H+ (R05305, EC 1.1.1.35). Catalysed by 3-hydroxyacyl-CoA dehydrogenase / enoyl-CoA hydratase / 3-hydroxybutyryl-CoA epimerase: C7V42_07140; 3-hydroxyacyl-CoA dehydrogenase: C7V42_11875.
3-Oxopimeloyl-CoA <=> Glutaryl-CoA. 3-Oxopimeloyl-CoA + CoA <=> Glutaryl-CoA + Acetyl-CoA (R05586, EC 2.3.1.16). Catalysed by acetyl-CoA acyltransferase: C7V42_11880.
Xanthine <=> Urate. Xanthine + NAD+ + H2O <=> Urate + NADH + H+ (R02103, EC 1.17.1.4). Catalysed by xanthine dehydrogenase YagR molybdenum-binding subunit: C7V42_06330, C7V42_14800; xanthine dehydrogenase YagS FAD-binding subunit: C7V42_06335; xanthine dehydrogenase YagT iron-sulfur-binding subunit: C7V42_06340, C7V42_14810.
5-Hydroxyisourate <=> 5-Hydroxy-2-oxo-4-ureido-2,5-dihydro-1H-imidazole-5-carboxylate. 5-Hydroxyisourate + H2O <=> 5-Hydroxy-2-oxo-4-ureido-2,5-dihydro-1H-imidazole-5-carboxylate (R06601, EC 3.5.2.17). Catalysed by 5-hydroxyisourate hydrolase: uraH (C7V42_01330).
(S)-Allantoin <=> Allantoate. (S)-Allantoin + H2O <=> Allantoate (R02425, EC 3.5.2.5). Catalysed by allantoinase: puuE (C7V42_01350).
Ammonia <=> L-Glutamine. ATP + L-Glutamate + Ammonia <=> ADP + Orthophosphate + L-Glutamine (R00253, EC 6.3.1.2). Catalysed by glutamine synthetase: glnA (C7V42_00835), C7V42_09875, C7V42_09885, C7V42_16215.
Allantoate <=> (S)-Ureidoglycine. Allantoate + H2O <=> (S)-Ureidoglycine + Ammonia + CO2 (R02423, EC 3.5.3.9). Catalysed by allantoate deiminase: C7V42_01360.
Urate <=> 5-Hydroxyisourate. Urate + NADH + H+ + Oxygen <=> 5-Hydroxyisourate + NAD+ + H2O (R09514, EC 1.14.13.113). Catalysed by FAD-dependent urate hydroxylase: C7V42_01335.
Acrylic acid <=> Propenoyl-CoA. Acetyl-CoA + Acrylic acid <=> Acetate + Propenoyl-CoA (R05509, EC 2.8.3.12). Catalysed by glutaconate CoA-transferase, subunit A: C7V42_01800; glutaconate CoA-transferase, subunit B: C7V42_01805.
3'-Phosphoadenylyl sulfate <=> Adenylyl sulfate. 3'-Phosphoadenylyl sulfate + H2O <=> Adenylyl sulfate + Orthophosphate (R00508, EC 3.1.3.7). Catalysed by 3'(2'), 5'-bisphosphate nucleotidase: cysQ (C7V42_15625).
O-Succinyl-L-homoserine + Hydrogen sulfide <=> L-Homocysteine + Succinate (R01288, EC 2.5.1.48). Catalysed by cystathionine gamma-synthase: metB (C7V42_15495).
Thiosulfate <=> Sulfite. Thiosulfate + Cyanide ion <=> Sulfite + Thiocyanate (R01931, EC 2.8.1.1). Catalysed by thiosulfate/3-mercaptopyruvate sulfurtransferase: C7V42_08585.
D-Glucose 1-phosphate <=> UDP-glucose. UTP + D-Glucose 1-phosphate <=> Diphosphate + UDP-glucose (R00289, EC 2.7.7.9). Catalysed by UTP--glucose-1-phosphate uridylyltransferase: galU (C7V42_10710).
UDP-glucose <=> UDP-glucuronate. UDP-glucose + H2O + 2 NAD+ <=> UDP-glucuronate + 2 NADH + 2 H+ (R00286, EC 1.1.1.22). Catalysed by UDPglucose 6-dehydrogenase: C7V42_08400.
Ethanol <=> Acetaldehyde. Ethanol + NADP+ <=> Acetaldehyde + NADPH + H+ (R00746, EC 1.1.1.2). Catalysed by alcohol dehydrogenase (NADP+): C7V42_00155.
Ethanol <=> Acetaldehyde. Ethanol + NAD+ <=> Acetaldehyde + NADH + H+ (R00754, EC 1.1.1.1). Catalysed by S-(hydroxymethyl)glutathione dehydrogenase / alcohol dehydrogenase: C7V42_18180; alcohol dehydrogenase, propanol-preferring: C7V42_14455.
D-Fructose 1-phosphate <=> Glycerone phosphate. D-Fructose 1-phosphate <=> Glycerone phosphate + D-Glyceraldehyde (R02568, EC 4.1.2.13). Catalysed by fructose-bisphosphate aldolase, class I: C7V42_17220.
D-Glucose 1-phosphate <=> alpha-D-Glucose. D-Glucose 1-phosphate + H2O <=> alpha-D-Glucose + Orthophosphate (R00947, EC 3.1.3.10). Catalysed by glucose-1-phosphatase: C7V42_17660.
alpha-D-Glucose <=> beta-D-Glucose (R01602, EC 5.1.3.3). Catalysed by aldose 1-epimerase: C7V42_06960.
D-Glucono-1,5-lactone <=> D-Gluconic acid. D-Glucono-1,5-lactone + H2O <=> D-Gluconic acid (R01519, EC 3.1.1.17). Catalysed by gluconolactonase: C7V42_02835, C7V42_04800, C7V42_21680.
beta-D-Glucose <=> beta-D-Glucose 6-phosphate. ATP + beta-D-Glucose <=> ADP + beta-D-Glucose 6-phosphate (R01600, EC 2.7.1.2). Catalysed by glucokinase: C7V42_11155, C7V42_15645, C7V42_15965.
alpha-D-Glucose <=> alpha-D-Glucose 6-phosphate. ATP + alpha-D-Glucose <=> ADP + alpha-D-Glucose 6-phosphate (R01786, EC 2.7.1.2). Catalysed by glucokinase: C7V42_11155, C7V42_15645, C7V42_15965.
D-Glucose 1-phosphate <=> alpha-D-Glucose 6-phosphate (R00959, EC 5.4.2.2). Catalysed by phosphomannomutase / phosphoglucomutase: C7V42_18355, C7V42_20120.
Butanoyl-CoA <=> Crotonoyl-CoA. Butanoyl-CoA + NAD+ <=> Crotonoyl-CoA + NADH + H+ (R01171, EC 1.3.1.44). Catalysed by enoyl-[acyl-carrier protein] reductase / trans-2-enoyl-CoA reductase (NAD+): C7V42_00455.
Benzoyl phosphate <=> Benzoate. Benzoyl phosphate + H2O <=> Benzoate + Orthophosphate (R01421, EC 3.6.1.7). Catalysed by acylphosphatase: C7V42_05080.
D-Glucuronate <=> D-Fructuronate (R01482, EC 5.3.1.12). Catalysed by glucuronate isomerase: C7V42_21705.
Pyridoxamine <=> Pyridoxal. Pyridoxamine + H2O + Oxygen <=> Pyridoxal + Ammonia + Hydrogen peroxide (R01710, EC 1.4.3.5). Catalysed by pyridoxamine 5'-phosphate oxidase: pdxH (C7V42_15400).
Pyridoxine <=> Pyridoxal. Pyridoxine + Oxygen <=> Pyridoxal + Hydrogen peroxide (R01711, EC 1.4.3.5). Catalysed by pyridoxamine 5'-phosphate oxidase: pdxH.
L-Homoserine <=> O-Phospho-L-homoserine. ATP + L-Homoserine <=> ADP + O-Phospho-L-homoserine (R01771, EC 2.7.1.39). Catalysed by homoserine kinase: C7V42_12870.
O-Phospho-L-homoserine <=> L-Threonine. O-Phospho-L-homoserine + H2O <=> L-Threonine + Orthophosphate (R01466, EC 4.2.3.1). Catalysed by threonine synthase: C7V42_12860.
L-Threonine <=> Glycine. L-Threonine <=> Glycine + Acetaldehyde (R00751, EC 4.1.2.48). Catalysed by threonine aldolase: C7V42_02485.
L-Homoserine <=> L-Aspartate 4-semialdehyde. L-Homoserine + NAD+ <=> L-Aspartate 4-semialdehyde + NADH + H+ (R01773, EC 1.1.1.3). Catalysed by homoserine dehydrogenase: C7V42_15490; bifunctional aspartokinase / homoserine dehydrogenase 1: C7V42_12875.
L-Homoserine <=> L-Aspartate 4-semialdehyde. L-Homoserine + NADP+ <=> L-Aspartate 4-semialdehyde + NADPH + H+ (R01775, EC 1.1.1.3). Catalysed by homoserine dehydrogenase: C7V42_15490; bifunctional aspartokinase / homoserine dehydrogenase 1: C7V42_12875.
L-Homoserine <=> O-Succinyl-L-homoserine. Succinyl-CoA + L-Homoserine <=> CoA + O-Succinyl-L-homoserine (R01777, EC 2.3.1.46). Catalysed by homoserine O-acetyltransferase/O-succinyltransferase: C7V42_10495, C7V42_15500; homoserine O-succinyltransferase/O-acetyltransferase: C7V42_16210.
Pectate <=> Digalacturonate. Pectate + H2O <=> Digalacturonate + Pectate (R02360, EC 3.2.1.15). Catalysed by polygalacturonase: C7V42_03625.
Pectate <=> 4-(4-Deoxy-alpha-D-gluc-4-enuronosyl)-D-galacturonate. Pectate <=> 4-(4-Deoxy-alpha-D-gluc-4-enuronosyl)-D-galacturonate + Pectate (R02361, EC 4.2.2.2). Catalysed by pectate lyase: C7V42_15260.
2,4-Diketo-3-deoxy-L-fuconate <=> (S)-Lactate. 2,4-Diketo-3-deoxy-L-fuconate + H2O <=> (S)-Lactate + Pyruvate (R10691, EC 3.7.1.26). Catalysed by 2,4-didehydro-3-deoxy-L-rhamnonate hydrolase: C7V42_21365.
D-Mannonate <=> D-Fructuronate. D-Mannonate + NAD+ <=> D-Fructuronate + NADH + H+ (R02454, EC 1.1.1.57). Catalysed by fructuronate reductase: C7V42_21615.
epsilon-Caprolactone <=> 6-Hydroxyhexanoic acid. epsilon-Caprolactone + H2O <=> 6-Hydroxyhexanoic acid (R03751, EC 3.1.1.17). Catalysed by gluconolactonase: C7V42_02835, C7V42_04800, C7V42_21680.
N-Succinyl-LL-2,6-diaminoheptanedioate <=> LL-2,6-Diaminoheptanedioate. N-Succinyl-LL-2,6-diaminoheptanedioate + H2O <=> Succinate + LL-2,6-Diaminoheptanedioate (R02734, EC 3.5.1.18). Catalysed by succinyl-diaminopimelate desuccinylase: dapE (C7V42_07790).
LL-2,6-Diaminoheptanedioate <=> meso-2,6-Diaminoheptanedioate (R02735, EC 5.1.1.7). Catalysed by diaminopimelate epimerase: C7V42_03400.
meso-2,6-Diaminoheptanedioate <=> L-Lysine. meso-2,6-Diaminoheptanedioate <=> L-Lysine + CO2 (R00451, EC 4.1.1.20). Catalysed by bifunctional diaminopimelate decarboxylase / aspartate kinase: lysA.
D-Fructose <=> D-Fructose 1-phosphate. Protein N(pi)-phospho-L-histidine + D-Fructose <=> Protein histidine + D-Fructose 1-phosphate (R03232, EC 2.7.1.202). Catalysed by fructose PTS system EIIBC or EIIC component: C7V42_09725.
2-Carboxy-2,5-dihydro-5-oxofuran-2-acetate <=> 3-Carboxy-cis,cis-muconate (R03307, EC 5.5.1.2). Catalysed by 3-carboxy-cis,cis-muconate cycloisomerase: C7V42_01825.
2-Carboxy-2,5-dihydro-5-oxofuran-2-acetate <=> 2-Oxo-2,3-dihydrofuran-5-acetate. 2-Carboxy-2,5-dihydro-5-oxofuran-2-acetate <=> 2-Oxo-2,3-dihydrofuran-5-acetate + CO2 (R03470, EC 4.1.1.44). Catalysed by 4-carboxymuconolactone decarboxylase: pcaC (C7V42_01835).
D-Allose 6-phosphate <=> D-Allulose 6-phosphate (R09030, EC 5.3.1.6). Catalysed by ribose 5-phosphate isomerase B: C7V42_00630.
3-Hydroxy-3-(4-methylpent-3-en-1-yl)glutaryl-CoA <=> 7-Methyl-3-oxo-6-octenoyl-CoA. 3-Hydroxy-3-(4-methylpent-3-en-1-yl)glutaryl-CoA <=> 7-Methyl-3-oxo-6-octenoyl-CoA + Acetate (R08090, EC 4.1.3.4). Catalysed by hydroxymethylglutaryl-CoA lyase: C7V42_12715.
7-Methyl-3-oxo-6-octenoyl-CoA <=> 5-Methylhex-4-enoyl-CoA + Acetyl-CoA. 7-Methyl-3-oxo-6-octenoyl-CoA + CoA <=> 5-Methylhex-4-enoyl-CoA + Acetyl-CoA (R08091, EC 2.3.1.16). Catalysed by acetyl-CoA acyltransferase: C7V42_11880.
(2E)-5-Methylhexa-2,4-dienoyl-CoA <=> 3-Hydroxy-5-methylhex-4-enoyl-CoA. (2E)-5-Methylhexa-2,4-dienoyl-CoA + H2O <=> 3-Hydroxy-5-methylhex-4-enoyl-CoA (R08093, EC 4.2.1.17). Catalysed by 3-hydroxyacyl-CoA dehydrogenase / enoyl-CoA hydratase / 3-hydroxybutyryl-CoA epimerase: C7V42_07140.
3-Hydroxy-5-methylhex-4-enoyl-CoA <=> 5-Methyl-3-oxo-4-hexenoyl-CoA. 3-Hydroxy-5-methylhex-4-enoyl-CoA + NAD+ <=> 5-Methyl-3-oxo-4-hexenoyl-CoA + NADH + H+ (R08094, EC 1.1.1.35). Catalysed by 3-hydroxyacyl-CoA dehydrogenase / enoyl-CoA hydratase / 3-hydroxybutyryl-CoA epimerase: C7V42_07140.
5-Methyl-3-oxo-4-hexenoyl-CoA <=> 3-Methylcrotonyl-CoA. 5-Methyl-3-oxo-4-hexenoyl-CoA + CoA <=> 3-Methylcrotonyl-CoA + Acetyl-CoA (R08095, EC 2.3.1.16). Catalysed by acetyl-CoA acyltransferase: C7V42_11880.
2-Aminoethylphosphonate <=> Phosphonoacetaldehyde. 2-Aminoethylphosphonate + Pyruvate <=> Phosphonoacetaldehyde + L-Alanine (R04152, EC 2.6.1.37). Catalysed by 2-aminoethylphosphonate-pyruvate transaminase: C7V42_16185.
O-Phospho-L-serine <=> 3-Phosphonooxypyruvate. O-Phospho-L-serine + 2-Oxoglutarate <=> 3-Phosphonooxypyruvate + L-Glutamate (R04173, EC 2.6.1.52). Catalysed by phosphoserine aminotransferase: C7V42_08865.
2,3,4,5-Tetrahydrodipicolinate <=> (2S,4S)-4-Hydroxy-2,3,4,5-tetrahydrodipicolinate. 2,3,4,5-Tetrahydrodipicolinate + NAD+ + H2O <=> (2S,4S)-4-Hydroxy-2,3,4,5-tetrahydrodipicolinate + NADH + H+ (R04198, EC 1.17.1.8). Catalysed by 4-hydroxy-tetrahydrodipicolinate reductase: C7V42_12670.
2,3,4,5-Tetrahydrodipicolinate <=> (2S,4S)-4-Hydroxy-2,3,4,5-tetrahydrodipicolinate. 2,3,4,5-Tetrahydrodipicolinate + NADP+ + H2O <=> (2S,4S)-4-Hydroxy-2,3,4,5-tetrahydrodipicolinate + NADPH + H+ (R04199, EC 1.17.1.8). Catalysed by 4-hydroxy-tetrahydrodipicolinate reductase: C7V42_12670.
2,3,4,5-Tetrahydrodipicolinate <=> N-Succinyl-2-L-amino-6-oxoheptanedioate. Succinyl-CoA + 2,3,4,5-Tetrahydrodipicolinate + H2O <=> CoA + N-Succinyl-2-L-amino-6-oxoheptanedioate (R04365, EC 2.3.1.117). Catalysed by 2,3,4,5-tetrahydropyridine-2,6-dicarboxylate N-succinyltransferase: dapD (C7V42_07770).
N-Succinyl-LL-2,6-diaminoheptanedioate <=> N-Succinyl-2-L-amino-6-oxoheptanedioate. N-Succinyl-LL-2,6-diaminoheptanedioate + 2-Oxoglutarate <=> N-Succinyl-2-L-amino-6-oxoheptanedioate + L-Glutamate (R04475, EC 2.6.1.17). Catalysed by acetylornithine/N-succinyldiaminopimelate aminotransferase: C7V42_17665.
trans-3-Chloro-2-propene-1-ol <=> trans-3-Chloroallyl aldehyde. trans-3-Chloro-2-propene-1-ol + NAD+ <=> trans-3-Chloroallyl aldehyde + NADH + H+ (R05233, EC 1.1.1.1). Catalysed by S-(hydroxymethyl)glutathione dehydrogenase / alcohol dehydrogenase: C7V42_18180; alcohol dehydrogenase, propanol-preferring: C7V42_14455.
cis-3-Chloro-2-propene-1-ol <=> cis-3-Chloroallyl aldehyde. cis-3-Chloro-2-propene-1-ol + NAD+ <=> cis-3-Chloroallyl aldehyde + NADH + H+ (R05234, EC 1.1.1.1). Catalysed by S-(hydroxymethyl)glutathione dehydrogenase / alcohol dehydrogenase: C7V42_18180; alcohol dehydrogenase, propanol-preferring: C7V42_14455.
Benzoylacetyl-CoA <=> Benzoyl-CoA. Benzoylacetyl-CoA + CoA <=> Benzoyl-CoA + Acetyl-CoA (R05506, EC 2.3.1.16). Catalysed by acetyl-CoA acyltransferase: C7V42_11880.
Phenylpropanoate <=> cis-3-(Carboxy-ethyl)-3,5-cyclo-hexadiene-1,2-diol. Phenylpropanoate + Oxygen + NADH + H+ <=> cis-3-(Carboxy-ethyl)-3,5-cyclo-hexadiene-1,2-diol + NAD+ (R06782, EC 1.14.12.19). Catalysed by 3-phenylpropionate/trans-cinnamate dioxygenase ferredoxin component: C7V42_15010.
D-Mannonate <=> 2-Dehydro-3-deoxy-D-gluconate. D-Mannonate <=> 2-Dehydro-3-deoxy-D-gluconate + H2O (R05606, EC 4.2.1.8). Catalysed by mannonate dehydratase: C7V42_21600.
Ferulate <=> Feruloyl-CoA. Ferulate + CoA + ATP <=> Feruloyl-CoA + Products of ATP breakdown (R05744, EC 6.2.1.34). Catalysed by trans-feruloyl-CoA synthase: C7V42_04770.
1-Hydroxymethylnaphthalene <=> 1-Naphthaldehyde. 1-Hydroxymethylnaphthalene + NAD+ <=> 1-Naphthaldehyde + NADH + H+ (R06917, EC 1.1.1.1). Catalysed by S-(hydroxymethyl)glutathione dehydrogenase / alcohol dehydrogenase: C7V42_18180; alcohol dehydrogenase, propanol-preferring: C7V42_14455.
(2-Naphthyl)methanol <=> 2-Naphthaldehyde. (2-Naphthyl)methanol + NAD+ <=> 2-Naphthaldehyde + NADH + H+ (R06927, EC 1.1.1.1). Catalysed by S-(hydroxymethyl)glutathione dehydrogenase / alcohol dehydrogenase: C7V42_18180; alcohol dehydrogenase, propanol-preferring: C7V42_14455.
Trinitrotoluene <=> 4-Hydroxylamino-2,6-dinitrotoluene. Trinitrotoluene + 2 NADPH + 2 H+ <=> 4-Hydroxylamino-2,6-dinitrotoluene + 2 NADP+ + H2O (R08014, EC 1.-.-.-). Catalysed by N-ethylmaleimide reductase: C7V42_07415.
Trinitrotoluene <=> 4-Hydroxylamino-2,6-dinitrotoluene. Trinitrotoluene + 2 NADH + 2 H+ <=> 4-Hydroxylamino-2,6-dinitrotoluene + 2 NAD+ + H2O (R08017, EC 1.-.-.-). Catalysed by N-ethylmaleimide reductase: C7V42_07415.
Trinitrotoluene <=> 2-Hydroxylamino-4,6-dinitrotoluene. Trinitrotoluene + 2 NADH + 2 H+ <=> 2-Hydroxylamino-4,6-dinitrotoluene + 2 NAD+ + H2O (R08042, EC 1.-.-.-). Catalysed by N-ethylmaleimide reductase: C7V42_07415.
Links (R)-(+)-Citronellal and Citronellate. (R)-(+)-Citronellal + NAD+ + H2O <=> Citronellate + NADH + H+ (R08087, EC 1.2.1.-). Catalysed by citronellol/citronellal dehydrogenase: C7V42_17680.
Links (S)-(-)-Citronellal and Citronellate. (S)-(-)-Citronellal + NAD+ + H2O <=> Citronellate + NADH + H+ (R08096, EC 1.2.1.-). Catalysed by citronellol/citronellal dehydrogenase: C7V42_17680.
L-Fucose <=> L-Fucono-1,5-lactone. L-Fucose + NAD+ <=> L-Fucono-1,5-lactone + NADH + H+ (R08926, EC 1.1.1.122). Catalysed by D-threo-aldose 1-dehydrogenase: C7V42_00575, C7V42_21350.
L-Fucono-1,5-lactone <=> L-Fuconate. L-Fucono-1,5-lactone + H2O <=> L-Fuconate (R10689, EC 3.1.1.120). Catalysed by L-fucono-1,5-lactonase: C7V42_21355.
L-Fuconate <=> 2-Dehydro-3-deoxy-L-fuconate. L-Fuconate <=> 2-Dehydro-3-deoxy-L-fuconate + H2O (R03688, EC 4.2.1.68). Catalysed by L-fuconate dehydratase: C7V42_21370.
2-Dehydro-3-deoxy-L-fuconate <=> 2,4-Diketo-3-deoxy-L-fuconate. 2-Dehydro-3-deoxy-L-fuconate + NAD+ <=> 2,4-Diketo-3-deoxy-L-fuconate + NADH + H+ (R10690, EC 1.1.1.434). Catalysed by 2-dehydro-3-deoxy-L-fuconate 4-dehydrogenase: C7V42_21360.
Links beta-Citronellol and (R)-(+)-Citronellal. beta-Citronellol + NAD+ <=> (R)-(+)-Citronellal + NADH + H+ (R10125, EC 1.1.1.-). Catalysed by citronellol/citronellal dehydrogenase: C7V42_17680.
Links (-)-Citronellol and (S)-(-)-Citronellal. (-)-Citronellol + NAD+ <=> (S)-(-)-Citronellal + NADH + H+ (R10126, EC 1.1.1.-). Catalysed by citronellol/citronellal dehydrogenase: C7V42_17680.
Methanesulfonic acid <=> Sulfite. Methanesulfonic acid + Reduced FMN + Oxygen <=> FMN + Sulfite + H2O + Formaldehyde (R10206, EC 1.14.14.34, 1.14.14.5). Catalysed by FMN reductase: msuE (C7V42_01590).
Oxamate <=> Ammonia + Oxalate. Oxamate + H2O <=> Oxalate + Ammonia (R11617, EC 3.5.1.126). Catalysed by oxamate amidohydrolase: C7V42_01430.
3,24-Dioxocholest-4-en-26-oyl-CoA <=> 3-Oxochol-4-en-24-oyl-CoA. 3,24-Dioxocholest-4-en-26-oyl-CoA + CoA <=> 3-Oxochol-4-en-24-oyl-CoA + Propanoyl-CoA (R13467, EC 2.3.1.16). Catalysed by acetyl-CoA acyltransferase: C7V42_11880.
3,22-Dioxochol-4-en-24-oyl-CoA <=> 3-Oxopregnene-20-carboxyl-CoA. 3,22-Dioxochol-4-en-24-oyl-CoA + CoA <=> 3-Oxopregnene-20-carboxyl-CoA + Acetyl-CoA (R13471, EC 2.3.1.16). Catalysed by acetyl-CoA acyltransferase: C7V42_11880.
3-[(3aS,4S,5R,7aS)-5-Hydroxy-7a-methyl-1-oxooctahydro-1H-inden-4-yl]-3-oxopropanoyl-CoA <=> (3aS,4S,5R,7aS)-5-Hydroxy-7a-methyl-1-oxooctahydro-1H-indene-4-carboxyl-CoA + Acetyl-CoA. 3-[(3aS,4S,5R,7aS)-5-Hydroxy-7a-methyl-1-oxooctahydro-1H-inden-4-yl]-3-oxopropanoyl-CoA + CoA <=> (3aS,4S,5R,7aS)-5-Hydroxy-7a-methyl-1-oxooctahydro-1H-indene-4-carboxyl-CoA + Acetyl-CoA (R13479, EC 2.3.1.16). Catalysed by acetyl-CoA acyltransferase: C7V42_11880.
9-Carboxy-6-methyl-3,7-dioxononanoyl-CoA <=> 7-Carboxy-4-methyl-5-oxoheptanoyl-CoA. 9-Carboxy-6-methyl-3,7-dioxononanoyl-CoA + CoA <=> 7-Carboxy-4-methyl-5-oxoheptanoyl-CoA + Acetyl-CoA (R13483, EC 2.3.1.16). Catalysed by acetyl-CoA acyltransferase: C7V42_11880.

Other genes on the map
C7V42_00620: 5-dehydro-4-deoxy-D-glucuronate isomerase [K01815; EC 5.3.1.17]
C7V42_04780: p-hydroxycinnamoyl CoA hydratase/lyase [K18383; EC 4.1.2.61]
C7V42_21375: L-rhamnose mutarotase [K29028; EC 5.1.3.29]

Modules complete in this genome
Pentose phosphate pathway (Pentose phosphate cycle) (M00004)
Pentose phosphate pathway, oxidative phase, glucose-6P => ribulose-5P (M00006)
Pentose phosphate pathway, non-oxidative phase, fructose-6P => ribose-5P (M00007)
Entner-Doudoroff pathway, glucose-6P => glyceraldehyde-3P + pyruvate (M00008)
Assimilatory sulfate reduction, sulfate => H2S (M00176)
CAM (Crassulacean acid metabolism), dark (M00168)
Methylcitrate cycle (M00982)
